Transport, periplasmatic in Escherichia coli KTE202 (part 1 of 5)
Subsystem of AGORA2 Escherichia coli KTE202, a genome-scale metabolic model of Escherichia coli KTE202, version 2.01. It holds 1150 reactions.

1. 1,5-Diaminopentane diffusion extracellular to periplasm
   1,5-Diaminopentane [extracellular space] <=> 1,5-Diaminopentane [periplasm]

2. Lysine/Cadaverine antiporter, periplasmatic
   1,5-Diaminopentane [cytosol] + H+ [periplasm] + L-lysine [periplasm] <=> 1,5-Diaminopentane [periplasm] + H+ [cytosol] + L-lysine [cytosol]

3. L-lysine reversible transport via proton symport, periplasmatic
   H+ [periplasm] + L-lysine [periplasm] <=> H+ [cytosol] + L-lysine [cytosol]

4. L-lysine transport out via proton antiport (cytoplasm to extracellular), periplasmatic
   H+ [periplasm] + L-lysine [cytosol] => H+ [cytosol] + L-lysine [periplasm]

5. L-lysine diffusion extracellular to periplasm
   L-lysine [extracellular space] <=> L-lysine [periplasm]

6. 1,5-Diaminopentane (cadaverine) export, periplasmatic
   1,5-Diaminopentane [cytosol] => 1,5-Diaminopentane [periplasm]

7. 1-hydroxy S-ibuprofen-glucuronide diffusion extracellular to periplasm
   1-hydroxy S-ibuprofen-glucuronide [extracellular space] <=> 1-hydroxy S-ibuprofen-glucuronide [periplasm]

8. Glucuronate transport in via proton symport (in),1-hydroxy S-ibuprofen-glucuronide, periplasmatic
   1-hydroxy S-ibuprofen-glucuronide [periplasm] + H+ [periplasm] => 1-hydroxy S-ibuprofen-glucuronide [cytosol] + H+ [cytosol]

9. beta-glucuronidase reaction product export,1-hydroxy S-ibuprofen, periplasmatic
   1-hydroxy S-ibuprofen [cytosol] => 1-hydroxy S-ibuprofen [periplasm]

10. 1-hydroxy S-ibuprofen diffusion extracellular to periplasm
   1-hydroxy S-ibuprofen [extracellular space] <=> 1-hydroxy S-ibuprofen [periplasm]

11. 1-OH-midazolam-glucuronide diffusion extracellular to periplasm
   1-OH-midazolam-glucuronide [extracellular space] <=> 1-OH-midazolam-glucuronide [periplasm]

12. Glucuronate transport in via proton symport 1-OH-midazolam-glucuronide, periplasmatic
   1-OH-midazolam-glucuronide [periplasm] + H+ [periplasm] => 1-OH-midazolam-glucuronide [cytosol] + H+ [cytosol]

13. beta-glucuronidase reaction product export 1-OH-midazolam, periplasmatic
   1-OH-midazolam [cytosol] => 1-OH-midazolam [periplasm]

14. 1-OH-midazolam diffusion extracellular to periplasm
   1-OH-midazolam [extracellular space] <=> 1-OH-midazolam [periplasm]

15. 2-Dehydro-3-deoxy-D-gluconate diffusion extracellular to periplasm
   2-Dehydro-3-deoxy-D-gluconate [extracellular space] <=> 2-Dehydro-3-deoxy-D-gluconate [periplasm]

16. 2-dehydro-3-deoxy-D-gluconate transport via proton symport, reversible, periplasmatic
   2-Dehydro-3-deoxy-D-gluconate [periplasm] + H+ [periplasm] <=> 2-Dehydro-3-deoxy-D-gluconate [cytosol] + H+ [cytosol]

17. 2-Demethylmenaquinone 8 diffusion extracellular to periplasm
   2-Demethylmenaquinone 8 [extracellular space] <=> 2-Demethylmenaquinone 8 [periplasm]

18. 2-Demethylmenaquinone 8 uptake via ABC transporter, periplasmatic
   2-Demethylmenaquinone 8 [periplasm] + ATP [cytosol] + H2O [cytosol] => 2-Demethylmenaquinone 8 [cytosol] + ADP [cytosol] + H+ [cytosol] + phosphate [cytosol]

19. 2-hydroxy-atorvastatin-acyl-glucuronide diffusion extracellular to periplasm
   2-hydroxy-atorvastatin-acyl-glucuronide [extracellular space] <=> 2-hydroxy-atorvastatin-acyl-glucuronide [periplasm]

20. Glucuronate transport in via proton symport 2-hydroxy-atorvastatin-acyl-glucuronide, periplasmatic
   2-hydroxy-atorvastatin-acyl-glucuronide [periplasm] + H+ [periplasm] => 2-hydroxy-atorvastatin-acyl-glucuronide [cytosol] + H+ [cytosol]

21. beta-glucuronidase reaction product export 2-hydroxy-atorvastatin-acid / ortho-hydroxy-atorvastatin acid, periplasmatic
   2-hydroxy-atorvastatin-acid / ortho-hydroxy-atorvastatin acid [cytosol] => 2-hydroxy-atorvastatin-acid / ortho-hydroxy-atorvastatin acid [periplasm]

22. 2-hydroxy-atorvastatin-acid / ortho-hydroxy-atorvastatin acid diffusion extracellular to periplasm
   2-hydroxy-atorvastatin-acid / ortho-hydroxy-atorvastatin acid [extracellular space] <=> 2-hydroxy-atorvastatin-acid / ortho-hydroxy-atorvastatin acid [periplasm]

23. 2-hydroxy-atorvastatin-lactone-glucuronide diffusion extracellular to periplasm
   2-hydroxy-atorvastatin-lactone-glucuronide [extracellular space] <=> 2-hydroxy-atorvastatin-lactone-glucuronide [periplasm]

24. Glucuronate transport in via proton symport 2-hydroxy-atorvastatin-lactone-glucuronide, periplasmatic
   2-hydroxy-atorvastatin-lactone-glucuronide [periplasm] + H+ [periplasm] => 2-hydroxy-atorvastatin-lactone-glucuronide [cytosol] + H+ [cytosol]

25. beta-glucuronidase reaction product export 2-hydroxy-atorvastatin-lactone / ortho-hydroxy-atorvastatin lactone, periplasmatic
   2-hydroxy-atorvastatin-lactone / ortho-hydroxy-atorvastatin lactone [cytosol] => 2-hydroxy-atorvastatin-lactone / ortho-hydroxy-atorvastatin lactone [periplasm]

26. 2-hydroxy-atorvastatin-lactone / ortho-hydroxy-atorvastatin lactone diffusion extracellular to periplasm
   2-hydroxy-atorvastatin-lactone / ortho-hydroxy-atorvastatin lactone [extracellular space] <=> 2-hydroxy-atorvastatin-lactone / ortho-hydroxy-atorvastatin lactone [periplasm]

27. 2-hydroxy S-ibuprofen-glucuronide diffusion extracellular to periplasm
   2-hydroxy S-ibuprofen-glucuronide [extracellular space] <=> 2-hydroxy S-ibuprofen-glucuronide [periplasm]

28. Glucuronate transport in via proton symport (in),2-hydroxy S-ibuprofen-glucuronide, periplasmatic
   2-hydroxy S-ibuprofen-glucuronide [periplasm] + H+ [periplasm] => 2-hydroxy S-ibuprofen-glucuronide [cytosol] + H+ [cytosol]

29. beta-glucuronidase reaction product export,2-hydroxy-S-ibuprofen, periplasmatic
   2-hydroxy-S-ibuprofen [cytosol] => 2-hydroxy-S-ibuprofen [periplasm]

30. 2-hydroxy-S-ibuprofen diffusion extracellular to periplasm
   2-hydroxy-S-ibuprofen [extracellular space] <=> 2-hydroxy-S-ibuprofen [periplasm]

31. 2-Oxobutanoate diffusion extracellular to periplasm
   2-Oxobutanoate [extracellular space] <=> 2-Oxobutanoate [periplasm]

32. 2-Oxobutanoate transport via proton symport, reversible, periplasmatic
   2-Oxobutanoate [periplasm] + H+ [periplasm] <=> 2-Oxobutanoate [cytosol] + H+ [cytosol]

33. 2-Hydroxy Carbamazepine Glucuronide diffusion extracellular to periplasm
   2-Hydroxy Carbamazepine Glucuronide [extracellular space] <=> 2-Hydroxy Carbamazepine Glucuronide [periplasm]

34. Glucuronate transport in via proton symport 2-Hydroxy Carbamazepine Glucuronide, periplasmatic
   2-Hydroxy Carbamazepine Glucuronide [periplasm] + H+ [periplasm] => 2-Hydroxy Carbamazepine Glucuronide [cytosol] + H+ [cytosol]

35. beta-glucuronidase reaction product export 2-Hydroxycarbamazepine, periplasmatic
   2-Hydroxycarbamazepine [cytosol] => 2-Hydroxycarbamazepine [periplasm]

36. 2-Hydroxycarbamazepine diffusion extracellular to periplasm
   2-Hydroxycarbamazepine [extracellular space] <=> 2-Hydroxycarbamazepine [periplasm]

37. 2-Hydroxymetronidazole Glucuronide diffusion extracellular to periplasm
   2-Hydroxymetronidazole Glucuronide [extracellular space] <=> 2-Hydroxymetronidazole Glucuronide [periplasm]

38. Glucuronate transport in via proton symport 2-Hydroxymetronidazole Glucuronide, periplasmatic
   2-Hydroxymetronidazole Glucuronide [periplasm] + H+ [periplasm] => 2-Hydroxymetronidazole Glucuronide [cytosol] + H+ [cytosol]

39. beta-glucuronidase reaction product export 2-Hydroxymetronidazole, periplasmatic
   2-Hydroxymetronidazole [cytosol] => 2-Hydroxymetronidazole [periplasm]

40. 2-Hydroxymetronidazole diffusion extracellular to periplasm
   2-Hydroxymetronidazole [extracellular space] <=> 2-Hydroxymetronidazole [periplasm]

41. L-dopa diffusion extracellular to periplasm
   L-dopa [extracellular space] <=> L-dopa [periplasm]

42. L-Dopa/Dopamine antiport, periplasmatic
   L-dopa [periplasm] + Dopamine [cytosol] <=> L-dopa [cytosol] + Dopamine [periplasm]

43. Dopamine diffusion extracellular to periplasm
   Dopamine [extracellular space] <=> Dopamine [periplasm]

44. 3-hydroxy S-ibuprofen-glucuronide diffusion extracellular to periplasm
   3-hydroxy S-ibuprofen-glucuronide [extracellular space] <=> 3-hydroxy S-ibuprofen-glucuronide [periplasm]

45. Glucuronate transport in via proton symport (in),3-hydroxy S-ibuprofen-glucuronide, periplasmatic
   3-hydroxy S-ibuprofen-glucuronide [periplasm] + H+ [periplasm] => 3-hydroxy S-ibuprofen-glucuronide [cytosol] + H+ [cytosol]

46. beta-glucuronidase reaction product export,3-hydroxy S-ibuprofen, periplasmatic
   3-hydroxy S-ibuprofen [cytosol] => 3-hydroxy S-ibuprofen [periplasm]

47. 3-hydroxy S-ibuprofen diffusion extracellular to periplasm
   3-hydroxy S-ibuprofen [extracellular space] <=> 3-hydroxy S-ibuprofen [periplasm]

48. beta-glucuronidase reaction product export 3-methoxy-acetaminophen, periplasmatic
   3-methoxy-acetaminophen [cytosol] => 3-methoxy-acetaminophen [periplasm]

49. 3-methoxy-acetaminophen diffusion extracellular to periplasm
   3-methoxy-acetaminophen [extracellular space] <=> 3-methoxy-acetaminophen [periplasm]

50. 3-Hydroxy Carbamazepine Glucuronide diffusion extracellular to periplasm
   3-Hydroxy Carbamazepine Glucuronide [extracellular space] <=> 3-Hydroxy Carbamazepine Glucuronide [periplasm]

51. Glucuronate transport in via proton symport 3-Hydroxy Carbamazepine Glucuronide, periplasmatic
   3-Hydroxy Carbamazepine Glucuronide [periplasm] + H+ [periplasm] => 3-Hydroxy Carbamazepine Glucuronide [cytosol] + H+ [cytosol]

52. beta-glucuronidase reaction product export 3-Hydroxycarbamazepine, periplasmatic
   3-Hydroxycarbamazepine [cytosol] => 3-Hydroxycarbamazepine [periplasm]

53. 3-Hydroxycarbamazepine diffusion extracellular to periplasm
   3-Hydroxycarbamazepine [extracellular space] <=> 3-Hydroxycarbamazepine [periplasm]

54. 3-Hydroxydesloratadine Glucuronide diffusion extracellular to periplasm
   3-Hydroxydesloratadine Glucuronide [extracellular space] <=> 3-Hydroxydesloratadine Glucuronide [periplasm]

55. Glucuronate transport in via proton symport 3-Hydroxydesloratadine Glucuronide, periplasmatic
   3-Hydroxydesloratadine Glucuronide [periplasm] + H+ [periplasm] => 3-Hydroxydesloratadine Glucuronide [cytosol] + H+ [cytosol]

56. beta-glucuronidase reaction product export 3-Hydroxydesloratadine, periplasmatic
   3-Hydroxydesloratadine [cytosol] => 3-Hydroxydesloratadine [periplasm]

57. 3-Hydroxydesloratadine diffusion extracellular to periplasm
   3-Hydroxydesloratadine [extracellular space] <=> 3-Hydroxydesloratadine [periplasm]

58. 3-Hydroxy N-Desethylamiodarone Glucuronide (3-Hydroxy_MDEA_Glc) (M15) diffusion extracellular to periplasm
   3-Hydroxy N-Desethylamiodarone Glucuronide (3-Hydroxy_MDEA_Glc) (M15) [extracellular space] <=> 3-Hydroxy N-Desethylamiodarone Glucuronide (3-Hydroxy_MDEA_Glc) (M15) [periplasm]

59. Glucuronate transport in via proton symport 3-Hydroxy N-Desethylamiodarone Glucuronide (3-Hydroxy_MDEA_Glc) (M15), periplasmatic
   3-Hydroxy N-Desethylamiodarone Glucuronide (3-Hydroxy_MDEA_Glc) (M15) [periplasm] + H+ [periplasm] => 3-Hydroxy N-Desethylamiodarone Glucuronide (3-Hydroxy_MDEA_Glc) (M15) [cytosol] + H+ [cytosol]

60. beta-glucuronidase reaction product export 3-Hydroxy N-Desethylamiodarone (3-Hydroxy_MDEA) (M8), periplasmatic
   3-Hydroxy N-Desethylamiodarone (3-Hydroxy_MDEA) (M8) [cytosol] => 3-Hydroxy N-Desethylamiodarone (3-Hydroxy_MDEA) (M8) [periplasm]

61. 3-Hydroxy N-Desethylamiodarone (3-Hydroxy_MDEA) (M8) diffusion extracellular to periplasm
   3-Hydroxy N-Desethylamiodarone (3-Hydroxy_MDEA) (M8) [extracellular space] <=> 3-Hydroxy N-Desethylamiodarone (3-Hydroxy_MDEA) (M8) [periplasm]

62. 3-Hydroxymorphinan O-Glucuronide diffusion extracellular to periplasm
   3-Hydroxymorphinan O-Glucuronide [extracellular space] <=> 3-Hydroxymorphinan O-Glucuronide [periplasm]

63. Glucuronate transport in via proton symport 3-Hydroxymorphinan O-Glucuronide, periplasmatic
   3-Hydroxymorphinan O-Glucuronide [periplasm] + H+ [periplasm] => 3-Hydroxymorphinan O-Glucuronide [cytosol] + H+ [cytosol]

64. beta-glucuronidase reaction product export 3-Hydroxymorphinan, periplasmatic
   3-Hydroxymorphinan [cytosol] => 3-Hydroxymorphinan [periplasm]

65. 3-Hydroxymorphinan diffusion extracellular to periplasm
   3-Hydroxymorphinan [extracellular space] <=> 3-Hydroxymorphinan [periplasm]

66. 4-Aminobutanoate diffusion extracellular to periplasm
   4-Aminobutanoate [extracellular space] <=> 4-Aminobutanoate [periplasm]

67. 4-aminobutyrate reversible transport in via proton symport, irreversible, periplasmatic
   4-Aminobutanoate [periplasm] + H+ [periplasm] => 4-Aminobutanoate [cytosol] + H+ [cytosol]

68. 4-aminobutyrate/glutamate antiport, periplasmatic
   4-Aminobutanoate [cytosol] + L-glutamate [periplasm] <=> 4-Aminobutanoate [periplasm] + L-glutamate [cytosol]

69. 4-Aminobenzoate diffusion extracellular to periplasm
   4-Aminobenzoate [extracellular space] <=> 4-Aminobenzoate [periplasm]

70. 4-aminobenzoic acid transport via proton symport, periplasmatic
   4-Aminobenzoate [periplasm] + H+ [periplasm] => 4-Aminobenzoate [cytosol] + H+ [cytosol]

71. 4-Dehydroxytempol 1-O-Glucuronide diffusion extracellular to periplasm
   4-Dehydroxytempol 1-O-Glucuronide [extracellular space] <=> 4-Dehydroxytempol 1-O-Glucuronide [periplasm]

72. Glucuronate transport in via proton symport 4-Dehydroxytempol 1-O-Glucuronide, periplasmatic
   4-Dehydroxytempol 1-O-Glucuronide [periplasm] + H+ [periplasm] => 4-Dehydroxytempol 1-O-Glucuronide [cytosol] + H+ [cytosol]

73. beta-glucuronidase reaction product export 4-Dehydroxytempol, periplasmatic
   4-Dehydroxytempol [cytosol] => 4-Dehydroxytempol [periplasm]

74. 4-Dehydroxytempol diffusion extracellular to periplasm
   4-Dehydroxytempol [extracellular space] <=> 4-Dehydroxytempol [periplasm]

75. 4-OH-midazolam-glucuronide diffusion extracellular to periplasm
   4-OH-midazolam-glucuronide [extracellular space] <=> 4-OH-midazolam-glucuronide [periplasm]

76. Glucuronate transport in via proton symport 4-OH-midazolam-glucuronide, periplasmatic
   4-OH-midazolam-glucuronide [periplasm] + H+ [periplasm] => 4-OH-midazolam-glucuronide [cytosol] + H+ [cytosol]

77. beta-glucuronidase reaction product export 4-OH-midazolam, periplasmatic
   4-OH-midazolam [cytosol] => 4-OH-midazolam [periplasm]

78. 4-OH-midazolam diffusion extracellular to periplasm
   4-OH-midazolam [extracellular space] <=> 4-OH-midazolam [periplasm]

79. 4-Hydroxydiclofenac Glucuronide diffusion extracellular to periplasm
   4-Hydroxydiclofenac Glucuronide [extracellular space] <=> 4-Hydroxydiclofenac Glucuronide [periplasm]

80. Glucuronate transport in via proton symport 4-Hydroxydiclofenac Glucuronide, periplasmatic
   4-Hydroxydiclofenac Glucuronide [periplasm] + H+ [periplasm] => 4-Hydroxydiclofenac Glucuronide [cytosol] + H+ [cytosol]

81. beta-glucuronidase reaction product export 4-Hydroxydiclofenac, periplasmatic
   4-Hydroxydiclofenac [cytosol] => 4-Hydroxydiclofenac [periplasm]

82. 4-Hydroxydiclofenac diffusion extracellular to periplasm
   4-Hydroxydiclofenac [extracellular space] <=> 4-Hydroxydiclofenac [periplasm]

83. 4-Hydroxybenzyl Ketoprofen Glucuronide diffusion extracellular to periplasm
   4-Hydroxybenzyl Ketoprofen Glucuronide [extracellular space] <=> 4-Hydroxybenzyl Ketoprofen Glucuronide [periplasm]

84. Glucuronate transport in via proton symport 4-Hydroxybenzyl Ketoprofen Glucuronide, periplasmatic
   4-Hydroxybenzyl Ketoprofen Glucuronide [periplasm] + H+ [periplasm] => 4-Hydroxybenzyl Ketoprofen Glucuronide [cytosol] + H+ [cytosol]

85. beta-glucuronidase reaction product export 4-Hydroxybenzyl Ketoprofen, periplasmatic
   4-Hydroxybenzyl Ketoprofen [cytosol] => 4-Hydroxybenzyl Ketoprofen [periplasm]

86. 4-Hydroxybenzyl Ketoprofen diffusion extracellular to periplasm
   4-Hydroxybenzyl Ketoprofen [extracellular space] <=> 4-Hydroxybenzyl Ketoprofen [periplasm]

87. 4-Hydroxy Levamisole Glucuronide diffusion extracellular to periplasm
   4-Hydroxy Levamisole Glucuronide [extracellular space] <=> 4-Hydroxy Levamisole Glucuronide [periplasm]

88. Glucuronate transport in via proton symport 4-Hydroxy Levamisole Glucuronide, periplasmatic
   4-Hydroxy Levamisole Glucuronide [periplasm] + H+ [periplasm] => 4-Hydroxy Levamisole Glucuronide [cytosol] + H+ [cytosol]

89. beta-glucuronidase reaction product export 4-Hydroxy Levamisole (M1), periplasmatic
   4-Hydroxy Levamisole (M1) [cytosol] => 4-Hydroxy Levamisole (M1) [periplasm]

90. 4-Hydroxy Levamisole (M1) diffusion extracellular to periplasm
   4-Hydroxy Levamisole (M1) [extracellular space] <=> 4-Hydroxy Levamisole (M1) [periplasm]

91. 4-Hydroxymethamphetamine Glucuronide diffusion extracellular to periplasm
   4-Hydroxymethamphetamine Glucuronide [extracellular space] <=> 4-Hydroxymethamphetamine Glucuronide [periplasm]

92. Glucuronate transport in via proton symport 4-Hydroxymethamphetamine Glucuronide, periplasmatic
   4-Hydroxymethamphetamine Glucuronide [periplasm] + H+ [periplasm] => 4-Hydroxymethamphetamine Glucuronide [cytosol] + H+ [cytosol]

93. beta-glucuronidase reaction product export 4-Hydroxymethamphetamine, periplasmatic
   4-Hydroxymethamphetamine [cytosol] => 4-Hydroxymethamphetamine [periplasm]

94. 4-Hydroxymethamphetamine diffusion extracellular to periplasm
   4-Hydroxymethamphetamine [extracellular space] <=> 4-Hydroxymethamphetamine [periplasm]

95. 4-Hydroxypropranolol Glucuronide diffusion extracellular to periplasm
   4-Hydroxypropranolol Glucuronide [extracellular space] <=> 4-Hydroxypropranolol Glucuronide [periplasm]

96. Glucuronate transport in via proton symport 4-Hydroxypropranolol Glucuronide, periplasmatic
   4-Hydroxypropranolol Glucuronide [periplasm] + H+ [periplasm] => 4-Hydroxypropranolol Glucuronide [cytosol] + H+ [cytosol]

97. beta-glucuronidase reaction product export 4-Hydroxypropanolol, periplasmatic
   4-Hydroxypropanolol [cytosol] => 4-Hydroxypropanolol [periplasm]

98. 4-Hydroxypropanolol diffusion extracellular to periplasm
   4-Hydroxypropanolol [extracellular space] <=> 4-Hydroxypropanolol [periplasm]

99. 4-Hydroxy Triazolam Glucuronide diffusion extracellular to periplasm
   4-Hydroxy Triazolam Glucuronide [extracellular space] <=> 4-Hydroxy Triazolam Glucuronide [periplasm]

100. Glucuronate transport in via proton symport 4-Hydroxy Triazolam Glucuronide, periplasmatic
   4-Hydroxy Triazolam Glucuronide [periplasm] + H+ [periplasm] => 4-Hydroxy Triazolam Glucuronide [cytosol] + H+ [cytosol]

101. beta-glucuronidase reaction product export 4-Hydroxytriazolam, periplasmatic
   4-Hydroxytriazolam [cytosol] => 4-Hydroxytriazolam [periplasm]

102. 4-Hydroxytriazolam diffusion extracellular to periplasm
   4-Hydroxytriazolam [extracellular space] <=> 4-Hydroxytriazolam [periplasm]

103. 4-Hydroxyvoriconazole Glucuronide diffusion extracellular to periplasm
   4-Hydroxyvoriconazole Glucuronide [extracellular space] <=> 4-Hydroxyvoriconazole Glucuronide [periplasm]

104. Glucuronate transport in via proton symport 4-Hydroxyvoriconazole Glucuronide, periplasmatic
   4-Hydroxyvoriconazole Glucuronide [periplasm] + H+ [periplasm] => 4-Hydroxyvoriconazole Glucuronide [cytosol] + H+ [cytosol]

105. beta-glucuronidase reaction product export 4-Hydroxyvoriconazole, periplasmatic
   4-Hydroxyvoriconazole [cytosol] => 4-Hydroxyvoriconazole [periplasm]

106. 4-Hydroxyvoriconazole diffusion extracellular to periplasm
   4-Hydroxyvoriconazole [extracellular space] <=> 4-Hydroxyvoriconazole [periplasm]

107. 5-aminosalicylic acid (Mesalamine) diffusion extracellular to periplasm
   5-Aminosalicylic Acid (Mesalamine) [extracellular space] <=> 5-Aminosalicylic Acid (Mesalamine) [periplasm]

108. 5-aminosalicylic acid permease, periplasmatic
   5-Aminosalicylic Acid (Mesalamine) [periplasm] <=> 5-Aminosalicylic Acid (Mesalamine) [cytosol]

109. 5-Fluorouracil diffusion extracellular to periplasm
   5-Fluorouracil [extracellular space] <=> 5-Fluorouracil [periplasm]

110. 5-Fluorouracil transport via Faciliated Diffusion, periplasmatic
   5-Fluorouracil [periplasm] <=> 5-Fluorouracil [cytosol]

111. 5-Methyltetrahydrofolate diffusion extracellular to periplasm
   5-Methyltetrahydrofolate [extracellular space] <=> 5-Methyltetrahydrofolate [periplasm]

112. 5-hydroxy-fluvastatin-glucuronide diffusion extracellular to periplasm
   5-hydroxy-fluvastatin-glucuronide [extracellular space] <=> 5-hydroxy-fluvastatin-glucuronide [periplasm]

113. Glucuronate transport in via proton symport 5-hydroxy-fluvastatin-glucuronide, periplasmatic
   5-hydroxy-fluvastatin-glucuronide [periplasm] + H+ [periplasm] => 5-hydroxy-fluvastatin-glucuronide [cytosol] + H+ [cytosol]

114. beta-glucuronidase reaction product export 5-hydroxy-fluvastatin, periplasmatic
   5-hydroxy-fluvastatin [cytosol] => 5-hydroxy-fluvastatin [periplasm]

115. 5-hydroxy-fluvastatin diffusion extracellular to periplasm
   5-hydroxy-fluvastatin [extracellular space] <=> 5-hydroxy-fluvastatin [periplasm]

116. 5-Hydroxy-Sulfapyridine-O-Glucuronide diffusion extracellular to periplasm
   5-Hydroxy-Sulfapyridine-O-Glucuronide [extracellular space] <=> 5-Hydroxy-Sulfapyridine-O-Glucuronide [periplasm]

117. Glucuronate transport in via proton symport 5-Hydroxy-Sulfapyridine-O-Glucuronide, periplasmatic
   5-Hydroxy-Sulfapyridine-O-Glucuronide [periplasm] + H+ [periplasm] => 5-Hydroxy-Sulfapyridine-O-Glucuronide [cytosol] + H+ [cytosol]

118. beta-glucuronidase reaction product export 5-Hydroxy-Sulfapyridine, periplasmatic
   5-Hydroxy-Sulfapyridine [cytosol] => 5-Hydroxy-Sulfapyridine [periplasm]

119. 5-Hydroxy-Sulfapyridine diffusion extracellular to periplasm
   5-Hydroxy-Sulfapyridine [extracellular space] <=> 5-Hydroxy-Sulfapyridine [periplasm]

120. 6-beta-OH-gliclazide-glucuronide diffusion extracellular to periplasm
   6-beta-OH-gliclazide-glucuronide [extracellular space] <=> 6-beta-OH-gliclazide-glucuronide [periplasm]

121. Glucuronate transport in via proton symport 6-beta-OH-gliclazide-glucuronide, periplasmatic
   6-beta-OH-gliclazide-glucuronide [periplasm] + H+ [periplasm] => 6-beta-OH-gliclazide-glucuronide [cytosol] + H+ [cytosol]

122. beta-glucuronidase reaction product export 6-beta-OH-gliclazide, periplasmatic
   6-beta-OH-gliclazide [cytosol] => 6-beta-OH-gliclazide [periplasm]

123. 6-beta-OH-gliclazide diffusion extracellular to periplasm
   6-beta-OH-gliclazide [extracellular space] <=> 6-beta-OH-gliclazide [periplasm]

124. 6-hydroxy-fluvastatin-glucuronide diffusion extracellular to periplasm
   6-hydroxy-fluvastatin-glucuronide [extracellular space] <=> 6-hydroxy-fluvastatin-glucuronide [periplasm]

125. Glucuronate transport in via proton symport 6-hydroxy-fluvastatin-glucuronide, periplasmatic
   6-hydroxy-fluvastatin-glucuronide [periplasm] + H+ [periplasm] => 6-hydroxy-fluvastatin-glucuronide [cytosol] + H+ [cytosol]

126. beta-glucuronidase reaction product export 6-hydroxy-fluvastatin, periplasmatic
   6-hydroxy-fluvastatin [cytosol] => 6-hydroxy-fluvastatin [periplasm]

127. 6-hydroxy-fluvastatin diffusion extracellular to periplasm
   6-hydroxy-fluvastatin [extracellular space] <=> 6-hydroxy-fluvastatin [periplasm]

128. 7-Aminoclonazepam diffusion extracellular to periplasm
   7-Aminoclonazepam [extracellular space] <=> 7-Aminoclonazepam [periplasm]

129. 7-beta-OH-gliclazide-glucuronide diffusion extracellular to periplasm
   7-beta-OH-gliclazide-glucuronide [extracellular space] <=> 7-beta-OH-gliclazide-glucuronide [periplasm]

130. Glucuronate transport in via proton symport (in),7-beta-OH-gliclazide-glucuronide, periplasmatic
   7-beta-OH-gliclazide-glucuronide [periplasm] + H+ [periplasm] => 7-beta-OH-gliclazide-glucuronide [cytosol] + H+ [cytosol]

131. beta-glucuronidase reaction product export,7-beta-OH-gliclazide, periplasmatic
   7-beta-OH-gliclazide [cytosol] => 7-beta-OH-gliclazide [periplasm]

132. 7-beta-OH-gliclazide diffusion extracellular to periplasm
   7-beta-OH-gliclazide [extracellular space] <=> 7-beta-OH-gliclazide [periplasm]

133. 7-Dehydrochenodeoxycholate diffusion extracellular to periplasm
   7-Dehydrochenodeoxycholate [extracellular space] <=> 7-Dehydrochenodeoxycholate [periplasm]

134. 3alpha,12alpha-Dihydroxy-7-oxo-5beta-cholanate diffusion extracellular to periplasm
   3alpha,12alpha-Dihydroxy-7-oxo-5beta-cholanate [extracellular space] <=> 3alpha,12alpha-Dihydroxy-7-oxo-5beta-cholanate [periplasm]

135. Bile acid transport, 7-Dehydrocholate, periplasmatic
   3alpha,12alpha-Dihydroxy-7-oxo-5beta-cholanate [periplasm] + H+ [periplasm] <=> 3alpha,12alpha-Dihydroxy-7-oxo-5beta-cholanate [cytosol] + H+ [cytosol]

136. 7-hydroxy-Efavirenz Glucuronide diffusion extracellular to periplasm
   7-hydroxy-Efavirenz Glucuronide [extracellular space] <=> 7-hydroxy-Efavirenz Glucuronide [periplasm]

137. Glucuronate transport in via proton symport 7-hydroxy-Efavirenz Glucuronide, periplasmatic
   7-hydroxy-Efavirenz Glucuronide [periplasm] + H+ [periplasm] => 7-hydroxy-Efavirenz Glucuronide [cytosol] + H+ [cytosol]

138. beta-glucuronidase reaction product export 7-hydroxy-Efavirenz, periplasmatic
   7-hydroxy-Efavirenz [cytosol] => 7-hydroxy-Efavirenz [periplasm]

139. 7-hydroxy-Efavirenz diffusion extracellular to periplasm
   7-hydroxy-Efavirenz [extracellular space] <=> 7-hydroxy-Efavirenz [periplasm]

140. 8,14-Dihydroxyefavirenz Glucuronide diffusion extracellular to periplasm
   8,14-Dihydroxyefavirenz Glucuronide [extracellular space] <=> 8,14-Dihydroxyefavirenz Glucuronide [periplasm]

141. Glucuronate transport in via proton symport 8 14-Dihydroxyefavirenz Glucuronide, periplasmatic
   8,14-Dihydroxyefavirenz Glucuronide [periplasm] + H+ [periplasm] => 8,14-Dihydroxyefavirenz Glucuronide [cytosol] + H+ [cytosol]

142. beta-glucuronidase reaction product export 8 14-Dihydroxyefavirenz, periplasmatic
   8,14-Dihydroxyefavirenz [cytosol] => 8,14-Dihydroxyefavirenz [periplasm]

143. 8,14-Dihydroxyefavirenz diffusion extracellular to periplasm
   8,14-Dihydroxyefavirenz [extracellular space] <=> 8,14-Dihydroxyefavirenz [periplasm]

144. 8-hydroxy-Efavirenz Glucuronide diffusion extracellular to periplasm
   8-hydroxy-Efavirenz Glucuronide [extracellular space] <=> 8-hydroxy-Efavirenz Glucuronide [periplasm]

145. Glucuronate transport in via proton symport 8-hydroxy-Efavirenz Glucuronide, periplasmatic
   8-hydroxy-Efavirenz Glucuronide [periplasm] + H+ [periplasm] => 8-hydroxy-Efavirenz Glucuronide [cytosol] + H+ [cytosol]

146. beta-glucuronidase reaction product export 8-hydroxy-Efavirenz, periplasmatic
   8-hydroxy-Efavirenz [cytosol] => 8-hydroxy-Efavirenz [periplasm]

147. 8-hydroxy-Efavirenz diffusion extracellular to periplasm
   8-hydroxy-Efavirenz [extracellular space] <=> 8-hydroxy-Efavirenz [periplasm]

148. N-Acetyl-5-Aminosalicylic Acid permease, periplasmatic
   N-Acetyl-5-Aminosalicylic Acid [cytosol] <=> N-Acetyl-5-Aminosalicylic Acid [periplasm]

149. N-Acetyl-5-Aminosalicylic Acid diffusion extracellular to periplasm
   N-Acetyl-5-Aminosalicylic Acid [extracellular space] <=> N-Acetyl-5-Aminosalicylic Acid [periplasm]

150. acetoacetate diffusion extracellular to periplasm
   Acetoacetate [extracellular space] <=> Acetoacetate [periplasm]

151. Acetoacetate Transport via Proton Symport, periplasmatic
   Acetoacetate [periplasm] + H+ [periplasm] <=> Acetoacetate [cytosol] + H+ [cytosol]

152. acetaldehyde diffusion extracellular to periplasm
   Acetaldehyde [extracellular space] <=> Acetaldehyde [periplasm]

153. Acetaldehyde Reversible Transport, periplasmatic
   Acetaldehyde [periplasm] <=> Acetaldehyde [cytosol]

154. N-acetyl-D-glucosamine diffusion extracellular to periplasm
   N-acetyl-D-glucosamine [extracellular space] <=> N-acetyl-D-glucosamine [periplasm]

155. N-Acetyl-D-glucosamine transport via PEP:Pyr PTS, periplasmatic
   N-acetyl-D-glucosamine [periplasm] + Phosphoenolpyruvate [cytosol] => N-acetyl-D-glucosamine 6-phosphate(2-) [cytosol] + Pyruvate [cytosol]

156. N-Acetylisoniazid permease, periplasmatic
   N-Acetylisoniazid [cytosol] <=> N-Acetylisoniazid [periplasm]

157. N-Acetylisoniazid diffusion extracellular to periplasm
   N-Acetylisoniazid [extracellular space] <=> N-Acetylisoniazid [periplasm]

158. Acetaminophen glucuronide diffusion extracellular to periplasm
   Acetaminophen glucuronide [extracellular space] <=> Acetaminophen glucuronide [periplasm]

159. Glucuronate transport in via proton symport Acetaminophen glucuronide, periplasmatic
   Acetaminophen glucuronide [periplasm] + H+ [periplasm] => Acetaminophen glucuronide [cytosol] + H+ [cytosol]

160. Acetaminophen Glucuronide diffusion extracellular to periplasm
   Acetaminophen Glucuronide [extracellular space] <=> Acetaminophen Glucuronide [periplasm]

161. Glucuronate transport in via proton symport Acetaminophen Glucuronide, periplasmatic
   Acetaminophen Glucuronide [periplasm] + H+ [periplasm] => Acetaminophen Glucuronide [cytosol] + H+ [cytosol]

162. beta-glucuronidase reaction product export Acetaminophen, periplasmatic
   acetaminophen/ paracetamol [cytosol] => acetaminophen/ paracetamol [periplasm]

163. acetaminophen/ paracetamol diffusion extracellular to periplasm
   acetaminophen/ paracetamol [extracellular space] <=> acetaminophen/ paracetamol [periplasm]

164. Acetyl 4-Aminobenzoylglycine Glucuronide diffusion extracellular to periplasm
   Acetyl 4-Aminobenzoylglycine Glucuronide [extracellular space] <=> Acetyl 4-Aminobenzoylglycine Glucuronide [periplasm]

165. Glucuronate transport in via proton symport Acetyl 4-Aminobenzoylglycine Glucuronide, periplasmatic
   Acetyl 4-Aminobenzoylglycine Glucuronide [periplasm] + H+ [periplasm] => Acetyl 4-Aminobenzoylglycine Glucuronide [cytosol] + H+ [cytosol]

166. beta-glucuronidase reaction product export Acetyl 4-Aminobenzoylglycine, periplasmatic
   Acetyl 4-Aminobenzoylglycine [cytosol] => Acetyl 4-Aminobenzoylglycine [periplasm]

167. Acetyl 4-Aminobenzoylglycine diffusion extracellular to periplasm
   Acetyl 4-Aminobenzoylglycine [extracellular space] <=> Acetyl 4-Aminobenzoylglycine [periplasm]

168. acetate diffusion extracellular to periplasm
   Acetate [extracellular space] <=> Acetate [periplasm]

169. acetate transporter, periplasmatic
   Acetate [periplasm] <=> Acetate [cytosol]

170. Adenosine diffusion extracellular to periplasm
   Adenosine [extracellular space] <=> Adenosine [periplasm]

171. Adenosine Transport Cnt3, periplasmatic
   Adenosine [periplasm] + H+ [periplasm] <=> Adenosine [cytosol] + H+ [cytosol]

172. Adenosylcobalamin diffusion extracellular to periplasm
   Adenosylcobalamin [extracellular space] <=> Adenosylcobalamin [periplasm]

173. Adenosylcobalamin transport via ABC system, periplasmatic
   Adenosylcobalamin [periplasm] + ATP [cytosol] + H2O [cytosol] => Adenosylcobalamin [cytosol] + ADP [cytosol] + H+ [cytosol] + phosphate [cytosol]

174. Release of B12 by SIMPle Diffusion, periplasmatic
   Adenosylcobalamin [cytosol] => Adenosylcobalamin [periplasm]

175. 2-Oxoglutarate diffusion extracellular to periplasm
   2-Oxoglutarate [extracellular space] <=> 2-Oxoglutarate [periplasm]

176. 2-oxoglutarate reversible transport via symport, periplasmatic
   2-Oxoglutarate [periplasm] + H+ [periplasm] <=> 2-Oxoglutarate [cytosol] + H+ [cytosol]

177. L-alanyl-L-aspartate diffusion extracellular to periplasm
   L-alanyl-L-aspartate [extracellular space] <=> L-alanyl-L-aspartate [periplasm]

178. L-alanyl-L-aspartate transport via ABC system, periplasmatic
   L-alanyl-L-aspartate [periplasm] + ATP [cytosol] + H2O [cytosol] => ADP [cytosol] + L-alanyl-L-aspartate [cytosol] + H+ [cytosol] + phosphate [cytosol]

179. L-alanyl-L-glutamine diffusion extracellular to periplasm
   L-alanyl-L-glutamine [extracellular space] <=> L-alanyl-L-glutamine [periplasm]

180. L-alanyl-L-glutamine transport via ABC system, periplasmatic
   L-alanyl-L-glutamine [periplasm] + ATP [cytosol] + H2O [cytosol] => ADP [cytosol] + L-alanyl-L-glutamine [cytosol] + H+ [cytosol] + phosphate [cytosol]

181. L-alanyl-L-glutamate diffusion extracellular to periplasm
   L-alanyl-L-glutamate [extracellular space] <=> L-alanyl-L-glutamate [periplasm]

182. L-alanyl-L-glutamate transport via ABC system, periplasmatic
   L-alanyl-L-glutamate [periplasm] + ATP [cytosol] + H2O [cytosol] => ADP [cytosol] + L-alanyl-L-glutamate [cytosol] + H+ [cytosol] + phosphate [cytosol]

183. L-alanylglycine diffusion extracellular to periplasm
   L-alanylglycine [extracellular space] <=> L-alanylglycine [periplasm]

184. L-alanylglycine transport via ABC system, periplasmatic
   L-alanylglycine [periplasm] + ATP [cytosol] + H2O [cytosol] => ADP [cytosol] + L-alanylglycine [cytosol] + H+ [cytosol] + phosphate [cytosol]

185. L-alanyl-L-histidine diffusion extracellular to periplasm
   L-alanyl-L-histidine [extracellular space] <=> L-alanyl-L-histidine [periplasm]

186. L-alanyl-L-histidine transport via ABC system, periplasmatic
   L-alanyl-L-histidine [periplasm] + ATP [cytosol] + H2O [cytosol] => ADP [cytosol] + L-alanyl-L-histidine [cytosol] + H+ [cytosol] + phosphate [cytosol]

187. L-alanyl-L-leucine diffusion extracellular to periplasm
   L-alanyl-L-leucine [extracellular space] <=> L-alanyl-L-leucine [periplasm]

188. L-alanyl-L-leucine transport via ABC system, periplasmatic
   L-alanyl-L-leucine [periplasm] + ATP [cytosol] + H2O [cytosol] => ADP [cytosol] + L-alanyl-L-leucine [cytosol] + H+ [cytosol] + phosphate [cytosol]

189. L-alanyl-L-threonine diffusion extracellular to periplasm
   L-alanyl-L-threonine [extracellular space] <=> L-alanyl-L-threonine [periplasm]

190. L-alanyl-L-threonine transport via ABC system, periplasmatic
   L-alanyl-L-threonine [periplasm] + ATP [cytosol] + H2O [cytosol] => ADP [cytosol] + L-alanyl-L-threonine [cytosol] + H+ [cytosol] + phosphate [cytosol]

191. D-alanine diffusion extracellular to periplasm
   D-alanine [extracellular space] <=> D-alanine [periplasm]

192. D-Alanine Transport via Proton Symport, periplasmatic
   D-alanine [periplasm] + H+ [periplasm] <=> D-alanine [cytosol] + H+ [cytosol]

193. L-alanine diffusion extracellular to periplasm
   L-alanine [extracellular space] <=> L-alanine [periplasm]

194. Transport of Alanine via Pat4, periplasmatic
   L-alanine [periplasm] <=> L-alanine [cytosol]

195. L-alanine transport in via proton symport, periplasmatic
   L-alanine [periplasm] + H+ [periplasm] => L-alanine [cytosol] + H+ [cytosol]

196. Allantoin diffusion extracellular to periplasm
   Allantoin [extracellular space] <=> Allantoin [periplasm]

197. Allatoin transport in via proton symport, periplasmatic
   Allantoin [periplasm] + H+ [periplasm] <=> Allantoin [cytosol] + H+ [cytosol]

198. 4-Hydroxyalprazolam Glucuronide diffusion extracellular to periplasm
   4-Hydroxyalprazolam Glucuronide [extracellular space] <=> 4-Hydroxyalprazolam Glucuronide [periplasm]

199. Glucuronate transport in via proton symport 4-Hydroxyalprazolam Glucuronide, periplasmatic
   4-Hydroxyalprazolam Glucuronide [periplasm] + H+ [periplasm] => 4-Hydroxyalprazolam Glucuronide [cytosol] + H+ [cytosol]

200. beta-glucuronidase reaction product export 4-Hydroxyalprazolam, periplasmatic
   4-Hydroxyalprazolam [cytosol] => 4-Hydroxyalprazolam [periplasm]

201. 4-Hydroxyalprazolam diffusion extracellular to periplasm
   4-Hydroxyalprazolam [extracellular space] <=> 4-Hydroxyalprazolam [periplasm]

202. Alpha-Hydroxyalprazolam Glucuronide diffusion extracellular to periplasm
   Alpha-Hydroxyalprazolam Glucuronide [extracellular space] <=> Alpha-Hydroxyalprazolam Glucuronide [periplasm]

203. Glucuronate transport in via proton symport Alpha-Hydroxyalprazolam Glucuronide, periplasmatic
   Alpha-Hydroxyalprazolam Glucuronide [periplasm] + H+ [periplasm] => Alpha-Hydroxyalprazolam Glucuronide [cytosol] + H+ [cytosol]

204. beta-glucuronidase reaction product export Alpha-Hydroxyalprazolam, periplasmatic
   Alpha-Hydroxyalprazolam [cytosol] => Alpha-Hydroxyalprazolam [periplasm]

205. Alpha-Hydroxyalprazolam diffusion extracellular to periplasm
   Alpha-Hydroxyalprazolam [extracellular space] <=> Alpha-Hydroxyalprazolam [periplasm]

206. Desmethylalfentanil Glucuronide (AM14 Glucuronide) diffusion extracellular to periplasm
   Desmethylalfentanil Glucuronide (AM14 Glucuronide) [extracellular space] <=> Desmethylalfentanil Glucuronide (AM14 Glucuronide) [periplasm]

207. Glucuronate transport in via proton symport Desmethylalfentanil Glucuronide (AM14 Glucuronide), periplasmatic
   Desmethylalfentanil Glucuronide (AM14 Glucuronide) [periplasm] + H+ [periplasm] => Desmethylalfentanil Glucuronide (AM14 Glucuronide) [cytosol] + H+ [cytosol]

208. beta-glucuronidase reaction product export Desmethylalfentanil (AM14), periplasmatic
   Desmethylalfentanil (AM14) [cytosol] => Desmethylalfentanil (AM14) [periplasm]

209. Desmethylalfentanil (AM14) diffusion extracellular to periplasm
   Desmethylalfentanil (AM14) [extracellular space] <=> Desmethylalfentanil (AM14) [periplasm]

210. beta-glucuronidase reaction product export AM1c (cyclosporine), periplasmatic
   AM1c (cyclosporine) [cytosol] => AM1c (cyclosporine) [periplasm]

211. AM1c (cyclosporine) diffusion extracellular to periplasm
   AM1c (cyclosporine) [extracellular space] <=> AM1c (cyclosporine) [periplasm]

212. AM1c-glucuronide (cyclosporine) diffusion extracellular to periplasm
   AM1c-glucuronide (cyclosporine) [extracellular space] <=> AM1c-glucuronide (cyclosporine) [periplasm]

213. Glucuronate transport in via proton symport AM1c-glucuronide (cyclosporine), periplasmatic
   AM1c-glucuronide (cyclosporine) [periplasm] + H+ [periplasm] => AM1c-glucuronide (cyclosporine) [cytosol] + H+ [cytosol]

214. N-(4-Hydroxyphenyl)Propanamide Glucuronide (AM5 Glucuronide) diffusion extracellular to periplasm
   N-(4-Hydroxyphenyl)Propanamide Glucuronide (AM5 Glucuronide) [extracellular space] <=> N-(4-Hydroxyphenyl)Propanamide Glucuronide (AM5 Glucuronide) [periplasm]